One subsystem of lane121s003962_megahit (franciscozorrilla/soil_auxo), a genome-scale metabolic model of an organism or community that the file does not name: 92 reactions and 13 genes.
The model file names no subsystems; reactions are grouped by the subsystem or pathway that their identifiers have in BiGG, VMH, KEGG or MetaCyc, so a group may be only a fragment of its pathway.

1. 2 acyl acyl carrier protein glycerophospho glycerol acyltransferase  n C160
   2-Acyl-sn-glycero-3-phosphoethanolamine (n-C16:1) + Cis-hexadec-9-enoyl-[acyl-carrier protein] (n-C16:1) -> Acyl carrier protein + Phosphatidylethanolamine (dihexadec-9enoyl, n-C16:1)  (cytosol)

2. 2-acyl-glycerophospho-ethanolamine acyltransferase (n-C18:0), EC 2.3.1.40
   2-Acyl-sn-glycero-3-phosphoethanolamine (n-C18:0) + ATP + Octadecanoate (n-C18:0) -> AMP + Phosphatidylethanolamine (dioctadecanoyl, n-C18:0) + Diphosphate  (cytosol)

3. Acyl-(acyl carrier protein):phosphate acyltransferase (C12:0)
   Dodecanoyl-ACP (n-C12:0ACP) + H+ + Phosphate -> Acyl carrier protein + Dodecanoly-phosphate (n-C12:0)  (cytosol)
   Genes: k141_664_flag_1_multi_6_0000_len_4670_2 or (k141_491_flag_1_multi_4_0000_len_13166_3 and k141_664_flag_1_multi_6_0000_len_4670_2)

4. Acyl-phosphate:glycerol-3-phosphate acyltransferase (C12:0)
   Dodecanoly-phosphate (n-C12:0) + Glycerol 3-phosphate -> 1-dodecanoyl-sn-glycerol 3-phosphate + H+ + Phosphate  (cytosol)
   Genes: k141_7_flag_1_multi_4_7607_len_1938_3

5. 1-tetradecanoyl-sn-glycerol 3-phosphate O-acyltransferase (n-C12:0), EC 2.3.1.51
   1-dodecanoyl-sn-glycerol 3-phosphate + Dodecanoyl-ACP (n-C12:0ACP) -> Acyl carrier protein + 1,2-didodecanoyl-sn-glycerol 3-phosphate  (cytosol)
   Genes: k141_1699_flag_0_multi_4_9898_len_4865_2

6. CDP-diacylglycerol synthetase (n-C12:0), EC 2.7.7.41
   CTP + H+ + 1,2-didodecanoyl-sn-glycerol 3-phosphate -> CDP-1,2-didodecanoylglycerol + Diphosphate  (cytosol)
   Genes: k141_1106_flag_1_multi_4_0000_len_3617_4 or k141_475_flag_1_multi_5_0000_len_9661_12

7. Phosphatidylglycerol synthase (n-C12:0), EC 2.7.8.5
   CDP-1,2-didodecanoylglycerol + Glycerol 3-phosphate -> CMP + H+ + Phosphatidylglycerophosphate (didodecanoyl, n-C12:0)  (cytosol)
   Genes: k141_294_flag_1_multi_6_0000_len_4341_5 or k141_323_flag_1_multi_4_6317_len_2780_3

8. Phosphatidylglycerol phosphate phosphatase (n-C14:0), EC 3.1.3.27
   H2O + Phosphatidylglycerophosphate (didodecanoyl, n-C12:0) -> Phosphatidylglycerol (didodecanoyl, n-C12:0) + Phosphate  (cytosol)

9. Phosphatidylserine syntase (n-C12:0), EC 2.7.8.8
   CDP-1,2-didodecanoylglycerol + L-Serine -> CMP + H+ + Phosphatidylserine (didodecanoyl, n-C12:0)  (cytosol)

10. Phosphatidylserine decarboxylase (n-C12:0), EC 4.1.1.65
   H+ + Phosphatidylserine (didodecanoyl, n-C12:0) -> CO2 + Phosphatidylethanolamine (didodecanoyl, n-C12:0)  (cytosol)

11. Phosphatidate phosphatase (n-C12:0)
   H2O + 1,2-didodecanoyl-sn-glycerol 3-phosphate -> 1,2-Diacyl-sn-glycerol (didodecanoyl, n-C12:0) + Phosphate  (cytosol)

12. Diacylglycerol kinase (n-C12:0)
   1,2-Diacyl-sn-glycerol (didodecanoyl, n-C12:0) + ATP -> ADP + H+ + 1,2-didodecanoyl-sn-glycerol 3-phosphate  (cytosol)
   Genes: k141_251_flag_1_multi_5_0000_len_4978_4

13. Acylphosphatase (C12:0)
   Dodecanoly-phosphate (n-C12:0) + H2O -> Dodecanoate (n-C12:0) + 2 H+ + Phosphate  (cytosol)
   Genes: k141_1594_flag_1_multi_4_0000_len_3785_2

14. Acyl-(acyl carrier protein):phosphate acyltransferase (C14:1)
   H+ + Phosphate + Cis-tetradec-7-enoyl-[acyl-carrier protein] (n-C14:1) -> Acyl carrier protein + Tetradecanoyl-phosphate (n-C14:1)  (cytosol)
   Genes: k141_664_flag_1_multi_6_0000_len_4670_2 or (k141_491_flag_1_multi_4_0000_len_13166_3 and k141_664_flag_1_multi_6_0000_len_4670_2)

15. Acyl-phosphate:glycerol-3-phosphate acyltransferase (C14:1)
   Glycerol 3-phosphate + Tetradecanoyl-phosphate (n-C14:1) -> 1-tetradec-7-enoyl-sn-glycerol 3-phosphate + H+ + Phosphate  (cytosol)
   Genes: k141_7_flag_1_multi_4_7607_len_1938_3

16. 1-tetradec-7-enoyl-sn-glycerol 3-phosphate O-acyltransferase (n-C14:1), EC 2.3.1.51
   1-tetradec-7-enoyl-sn-glycerol 3-phosphate + Cis-tetradec-7-enoyl-[acyl-carrier protein] (n-C14:1) -> Acyl carrier protein + 1,2-ditetradec-7-enoyl-sn-glycerol 3-phosphate  (cytosol)
   Genes: k141_1699_flag_0_multi_4_9898_len_4865_2

17. CDP-diacylglycerol synthetase (n-C14:1), EC 2.7.7.41
   CTP + H+ + 1,2-ditetradec-7-enoyl-sn-glycerol 3-phosphate -> CDP-1,2-ditetradec-7-enoylglycerol + Diphosphate  (cytosol)
   Genes: k141_1106_flag_1_multi_4_0000_len_3617_4 or k141_475_flag_1_multi_5_0000_len_9661_12

18. Phosphatidylglycerol synthase (n-C14:1)
   CDP-1,2-ditetradec-7-enoylglycerol + Glycerol 3-phosphate -> CMP + H+ + Phosphatidylglycerophosphate (ditetradec-7-enoyl, n-C14:1)  (cytosol)
   Genes: k141_294_flag_1_multi_6_0000_len_4341_5 or k141_323_flag_1_multi_4_6317_len_2780_3

19. Phosphatidylglycerol phosphate phosphatase (n-C14:1)
   H2O + Phosphatidylglycerophosphate (ditetradec-7-enoyl, n-C14:1) -> Phosphatidylglycerol (ditetradec-7-enoyl, n-C14:1) + Phosphate  (cytosol)

20. Phosphatidate phosphatase (n-C14:1)
   H2O + 1,2-ditetradec-7-enoyl-sn-glycerol 3-phosphate -> 1,2-Diacyl-sn-glycerol (ditetradec-7-enoyl, n-C14:1) + Phosphate  (cytosol)

21. Diacylglycerol kinase (n-C14:1)
   1,2-Diacyl-sn-glycerol (ditetradec-7-enoyl, n-C14:1) + ATP -> ADP + H+ + 1,2-ditetradec-7-enoyl-sn-glycerol 3-phosphate  (cytosol)
   Genes: k141_251_flag_1_multi_5_0000_len_4978_4

22. Acylphosphatase (C14:1)
   H2O + Tetradecanoyl-phosphate (n-C14:1) -> 2 H+ + Phosphate + Tetradecenoate (n-C14:1)  (cytosol)
   Genes: k141_1594_flag_1_multi_4_0000_len_3785_2

23. 2-acyl-glycerophospho-ethanolamine acyltransferase (n-C14:1)
   2-Acyl-sn-glycero-3-phosphoethanolamine (n-C14:1) + ATP + Tetradecenoate (n-C14:1) -> AMP + Phosphatidylethanolamine (ditetradec-7-enoyl, n-C14:1) + Diphosphate  (cytosol)

24. Acyl-(acyl carrier protein):phosphate acyltransferase (C16:1)
   H+ + Cis-hexadec-9-enoyl-[acyl-carrier protein] (n-C16:1) + Phosphate -> Acyl carrier protein + Hexadecanoyl-phosphate (n-C16:1)  (cytosol)
   Genes: k141_664_flag_1_multi_6_0000_len_4670_2 or (k141_491_flag_1_multi_4_0000_len_13166_3 and k141_664_flag_1_multi_6_0000_len_4670_2)

25. Acyl-phosphate:glycerol-3-phosphate acyltransferase (C16:1)
   Glycerol 3-phosphate + Hexadecanoyl-phosphate (n-C16:1) -> 1-hexadec-9-enoyl-sn-glycerol 3-phosphate + H+ + Phosphate  (cytosol)
   Genes: k141_7_flag_1_multi_4_7607_len_1938_3

26. 1-hexadec-7-enoyl-sn-glycerol 3-phosphate O-acyltransferase (n-C16:1), EC 2.3.1.51
   1-hexadec-9-enoyl-sn-glycerol 3-phosphate + Cis-hexadec-9-enoyl-[acyl-carrier protein] (n-C16:1) -> Acyl carrier protein + 1,2-dihexadec-9-enoyl-sn-glycerol 3-phosphate  (cytosol)
   Genes: k141_1699_flag_0_multi_4_9898_len_4865_2

27. CDP-diacylglycerol synthetase (n-C16:1), EC 2.7.7.41
   CTP + H+ + 1,2-dihexadec-9-enoyl-sn-glycerol 3-phosphate -> CDP-1,2-dihexadec-9-enoylglycerol + Diphosphate  (cytosol)
   Genes: k141_1106_flag_1_multi_4_0000_len_3617_4 or k141_475_flag_1_multi_5_0000_len_9661_12

28. Phosphatidylglycerol synthase (n-C16:1), EC 2.7.8.5
   CDP-1,2-dihexadec-9-enoylglycerol + Glycerol 3-phosphate -> CMP + H+ + Phosphatidylglycerophosphate (dihexadec-9-enoyl, n-C16:1)  (cytosol)
   Genes: k141_294_flag_1_multi_6_0000_len_4341_5 or k141_323_flag_1_multi_4_6317_len_2780_3

29. Phosphatidylglycerol phosphate phosphatase (n-C16:1), EC 3.1.3.27
   H2O + Phosphatidylglycerophosphate (dihexadec-9-enoyl, n-C16:1) -> Phosphatidylglycerol (dihexadec-9-enoyl, n-C16:1) + Phosphate  (cytosol)

30. Phosphatidate phosphatase (n-C16:1)
   H2O + 1,2-dihexadec-9-enoyl-sn-glycerol 3-phosphate -> 1,2-Diacyl-sn-glycerol (dihexadec-9-enoyl, n-C16:1) + Phosphate  (cytosol)

31. Diacylglycerol kinase (n-C16:1)
   1,2-Diacyl-sn-glycerol (dihexadec-9-enoyl, n-C16:1) + ATP -> ADP + H+ + 1,2-dihexadec-9-enoyl-sn-glycerol 3-phosphate  (cytosol)
   Genes: k141_251_flag_1_multi_5_0000_len_4978_4

32. Acylphosphatase (C16:1)
   H2O + Hexadecanoyl-phosphate (n-C16:1) -> 2 H+ + Hexadecenoate (n-C16:1) + Phosphate  (cytosol)
   Genes: k141_1594_flag_1_multi_4_0000_len_3785_2

33. Diacylglycerol kinase (n-C14:0)
   1,2-Diacyl-sn-glycerol (ditetradecanoyl, n-C14:0) + ATP -> ADP + H+ + 1,2-ditetradecanoyl-sn-glycerol 3-phosphate  (cytosol)
   Genes: k141_251_flag_1_multi_5_0000_len_4978_4

34. CDP-diacylglycerol synthetase (n-C14:0), EC 2.7.7.41
   CTP + H+ + 1,2-ditetradecanoyl-sn-glycerol 3-phosphate -> CDP-1,2-ditetradecanoylglycerol + Diphosphate  (cytosol)
   Genes: k141_1106_flag_1_multi_4_0000_len_3617_4 or k141_475_flag_1_multi_5_0000_len_9661_12

35. Phosphatidylglycerol synthase (n-C14:0)
   CDP-1,2-ditetradecanoylglycerol + Glycerol 3-phosphate -> CMP + H+ + Phosphatidylglycerophosphate (ditetradecanoyl, n-C14:0)  (cytosol)
   Genes: k141_294_flag_1_multi_6_0000_len_4341_5 or k141_323_flag_1_multi_4_6317_len_2780_3

36. Phosphatidylglycerol phosphate phosphatase (n-C14:0)
   H2O + Phosphatidylglycerophosphate (ditetradecanoyl, n-C14:0) -> Phosphatidylglycerol (ditetradecanoyl, n-C14:0) + Phosphate  (cytosol)

37. Diacylglycerol kinase (n-C16:0), EC 2.7.1.107
   1,2-Diacyl-sn-glycerol (dihexadecanoyl, n-C16:0) + ATP -> ADP + H+ + 1,2-dihexadecanoyl-sn-glycerol 3-phosphate  (cytosol)
   Genes: k141_251_flag_1_multi_5_0000_len_4978_4

38. CDP-diacylglycerol synthetase (n-C16:0), EC 2.7.7.41
   CTP + H+ + 1,2-dihexadecanoyl-sn-glycerol 3-phosphate -> CDP-1,2-dihexadecanoylglycerol + Diphosphate  (cytosol)
   Genes: k141_1106_flag_1_multi_4_0000_len_3617_4 or k141_475_flag_1_multi_5_0000_len_9661_12

39. Phosphatidylglycerol synthase (n-C16:0), EC 2.7.8.5
   CDP-1,2-dihexadecanoylglycerol + Glycerol 3-phosphate -> CMP + H+ + Phosphatidylglycerophosphate (dihexadecanoyl, n-C16:0)  (cytosol)
   Genes: k141_294_flag_1_multi_6_0000_len_4341_5 or k141_323_flag_1_multi_4_6317_len_2780_3

40. Phosphatidylglycerol phosphate phosphatase (n-C16:0), EC 3.1.3.27
   H2O + Phosphatidylglycerophosphate (dihexadecanoyl, n-C16:0) -> Phosphatidylglycerol (dihexadecanoyl, n-C16:0) + Phosphate  (cytosol)

41. Diacylglycerol kinase (n-C18:0)
   1,2-Diacyl-sn-glycerol (dioctadecanoyl, n-C18:0) + ATP -> ADP + H+ + 1,2-dioctadecanoyl-sn-glycerol 3-phosphate  (cytosol)
   Genes: k141_251_flag_1_multi_5_0000_len_4978_4

42. CDP-diacylglycerol synthetase (n-C18:0), EC 2.7.7.41
   CTP + H+ + 1,2-dioctadecanoyl-sn-glycerol 3-phosphate -> CDP-1,2-dioctadecanoylglycerol + Diphosphate  (cytosol)
   Genes: k141_1106_flag_1_multi_4_0000_len_3617_4 or k141_475_flag_1_multi_5_0000_len_9661_12

43. Phosphatidylglycerol synthase (n-C18:0), EC 2.7.8.5
   CDP-1,2-dioctadecanoylglycerol + Glycerol 3-phosphate -> CMP + H+ + Phosphatidylglycerophosphate (dioctadecanoyl, n-C18:0)  (cytosol)
   Genes: k141_294_flag_1_multi_6_0000_len_4341_5 or k141_323_flag_1_multi_4_6317_len_2780_3

44. Phosphatidylglycerol phosphate phosphatase (n-C18:0), EC 3.1.3.27
   H2O + Phosphatidylglycerophosphate (dioctadecanoyl, n-C18:0) -> Phosphatidylglycerol (dioctadecanoyl, n-C18:0) + Phosphate  (cytosol)

45. Diacylglycerol kinase (n-C18:1)
   1,2-Diacyl-sn-glycerol (dioctadec-11-enoyl, n-C18:1) + ATP -> ADP + H+ + 1,2-dioctadec-11-enoyl-sn-glycerol 3-phosphate  (cytosol)
   Genes: k141_251_flag_1_multi_5_0000_len_4978_4

46. CDP-diacylglycerol synthetase (n-C18:1), EC 2.7.7.41
   CTP + H+ + 1,2-dioctadec-11-enoyl-sn-glycerol 3-phosphate -> CDP-1,2-dioctadec-11-enoylglycerol + Diphosphate  (cytosol)
   Genes: k141_1106_flag_1_multi_4_0000_len_3617_4 or k141_475_flag_1_multi_5_0000_len_9661_12

47. Phosphatidylglycerol synthase (n-C18:1), EC 2.7.8.5
   CDP-1,2-dioctadec-11-enoylglycerol + Glycerol 3-phosphate -> CMP + H+ + Phosphatidylglycerophosphate (dioctadec-11-enoyl, n-C18:1)  (cytosol)
   Genes: k141_294_flag_1_multi_6_0000_len_4341_5 or k141_323_flag_1_multi_4_6317_len_2780_3

48. Phosphatidylglycerol phosphate phosphatase (n-C18:1), EC 3.1.3.27
   H2O + Phosphatidylglycerophosphate (dioctadec-11-enoyl, n-C18:1) -> Phosphatidylglycerol (dioctadec-11-enoyl, n-C18:1) + Phosphate  (cytosol)

49. Glycerophosphodiester phosphodiesterase (Glycerophosphocholine), EC 3.1.4.2, 3.1.4.46
   Sn-Glycero-3-phosphocholine + H2O -> Choline + Glycerol 3-phosphate + H+  (cytosol)
   Genes: k141_660_flag_1_multi_5_0000_len_14248_13

50. Glycerol-3-phosphate acyltransferase (C12:0), EC 2.3.1.15
   Dodecanoyl-ACP (n-C12:0ACP) + Glycerol 3-phosphate -> 1-dodecanoyl-sn-glycerol 3-phosphate + Acyl carrier protein  (cytosol)
   Genes: k141_491_flag_1_multi_4_0000_len_13166_3

51. Glycerol-3-phosphate acyltransferase (C14:1), EC 2.3.1.15
   Glycerol 3-phosphate + Cis-tetradec-7-enoyl-[acyl-carrier protein] (n-C14:1) -> 1-tetradec-7-enoyl-sn-glycerol 3-phosphate + Acyl carrier protein  (cytosol)
   Genes: k141_491_flag_1_multi_4_0000_len_13166_3

52. Glycerol-3-phosphate acyltransferase (C16:1), EC 2.3.1.15
   Glycerol 3-phosphate + Cis-hexadec-9-enoyl-[acyl-carrier protein] (n-C16:1) -> 1-hexadec-9-enoyl-sn-glycerol 3-phosphate + Acyl carrier protein  (cytosol)
   Genes: k141_491_flag_1_multi_4_0000_len_13166_3

53. Glycerophosphodiester phosphodiesterase (Glycerophosphoethanolamine), EC 3.1.4.2, 3.1.4.46
   Sn-Glycero-3-phosphoethanolamine + H2O -> Ethanolamine + Glycerol 3-phosphate + H+  (cytosol)
   Genes: k141_660_flag_1_multi_5_0000_len_14248_13

54. Glycerophosphodiester phosphodiesterase (Glycerophosphoglycerol), EC 3.1.4.46
   Glycerophosphoglycerol + H2O -> Glycerol 3-phosphate + Glycerol + H+  (cytosol)

55. Phosphatidylglycerol phosphate phosphatase (periplasm, n-C14:0), EC 3.1.3.27
   H2O + Phosphatidylglycerophosphate (didodecanoyl, n-C12:0) -> Phosphatidylglycerol (didodecanoyl, n-C12:0) + Phosphate  (periplasm)

56. Cardiolipin synthase (periplasmic, n-C12:0)
   2 Phosphatidylglycerol (didodecanoyl, n-C12:0) <-> Cardiolipin (tetradodecanoyl, n-C12:0) + Glycerol  (periplasm)
   Genes: k141_1664_flag_1_multi_6_0000_len_4236_2

57. Cardiolipin hydrolase (periplasm, n-C12:0)
   Cardiolipin (tetradodecanoyl, n-C12:0) + H2O -> H+ + 1,2-didodecanoyl-sn-glycerol 3-phosphate + Phosphatidylglycerol (didodecanoyl, n-C12:0)  (periplasm)

58. Phospholipase A2 (phosphatidate, n-C12:0) (periplasm), EC 3.1.1.4
   H2O + 1,2-didodecanoyl-sn-glycerol 3-phosphate -> 1-dodecanoyl-sn-glycerol 3-phosphate + Dodecanoate (n-C12:0) + H+  (periplasm)

59. Lysophospholipase L1 (2-acylglycerophosphotidate, n-C12:0) (periplasm), EC 3.1.1.5
   1-dodecanoyl-sn-glycerol 3-phosphate + H2O -> Dodecanoate (n-C12:0) + Glycerol 3-phosphate + H+  (periplasm)
   Genes: k141_1046_flag_1_multi_6_0000_len_3743_6

60. Phospholipase A2 (phosphatidylglycerol, n-C12:0) (periplasm)
   H2O + Phosphatidylglycerol (didodecanoyl, n-C12:0) -> 1-Acyl-sn-glycero-3-phosphoglycerol (n-C12:0) + Dodecanoate (n-C12:0) + H+  (periplasm)

61. Lysophospholipase L1 (2-acylglycerophosphoglycerol, n-C12:0) (periplasm)
   1-Acyl-sn-glycero-3-phosphoglycerol (n-C12:0) + H2O -> Dodecanoate (n-C12:0) + Glycerophosphoglycerol + H+  (periplasm)
   Genes: k141_1046_flag_1_multi_6_0000_len_3743_6

62. Cardiolipin synthase (periplasmic, n-C14:0)
   2 Phosphatidylglycerol (ditetradecanoyl, n-C14:0) <-> Cardiolipin (tetratetradecanoyl, n-C14:0) + Glycerol  (periplasm)
   Genes: k141_1664_flag_1_multi_6_0000_len_4236_2

63. Cardiolipin hydrolase (periplasm, n-C14:0)
   Cardiolipin (tetratetradecanoyl, n-C14:0) + H2O -> H+ + 1,2-ditetradecanoyl-sn-glycerol 3-phosphate + Phosphatidylglycerol (ditetradecanoyl, n-C14:0)  (periplasm)

64. Phosphatidate phosphatase (periplasmic, n-C14:0)
   H2O + 1,2-ditetradecanoyl-sn-glycerol 3-phosphate -> 1,2-Diacyl-sn-glycerol (ditetradecanoyl, n-C14:0) + Phosphate  (periplasm)

65. Cardiolipin synthase (periplasmic, n-C14:1)
   2 Phosphatidylglycerol (ditetradec-7-enoyl, n-C14:1) <-> Cardiolipin (tetratetradec-7-enoyl, n-C14:1) + Glycerol  (periplasm)
   Genes: k141_1664_flag_1_multi_6_0000_len_4236_2

66. Cardiolipin hydrolase (periplasm, n-C14:1)
   Cardiolipin (tetratetradec-7-enoyl, n-C14:1) + H2O -> H+ + 1,2-ditetradec-7-enoyl-sn-glycerol 3-phosphate + Phosphatidylglycerol (ditetradec-7-enoyl, n-C14:1)  (periplasm)

67. Phospholipase A2 (phosphatidate, n-C14:1) (periplasm), EC 3.1.1.4
   H2O + 1,2-ditetradec-7-enoyl-sn-glycerol 3-phosphate -> 1-tetradec-7-enoyl-sn-glycerol 3-phosphate + H+ + Tetradecenoate (n-C14:1)  (periplasm)

68. Lysophospholipase L1 (2-acylglycerophosphotidate, n-C14:1) (periplasm), EC 3.1.1.5
   1-tetradec-7-enoyl-sn-glycerol 3-phosphate + H2O -> Glycerol 3-phosphate + H+ + Tetradecenoate (n-C14:1)  (periplasm)
   Genes: k141_1046_flag_1_multi_6_0000_len_3743_6

69. Cardiolipin synthase (periplasmic, n-C16:0)
   2 Phosphatidylglycerol (dihexadecanoyl, n-C16:0) <-> Cardiolipin (tetrahexadecanoyl, n-C16:0) + Glycerol  (periplasm)
   Genes: k141_1664_flag_1_multi_6_0000_len_4236_2

70. Cardiolipin hydrolase (periplasm, n-C16:0)
   Cardiolipin (tetrahexadecanoyl, n-C16:0) + H2O -> H+ + 1,2-dihexadecanoyl-sn-glycerol 3-phosphate + Phosphatidylglycerol (dihexadecanoyl, n-C16:0)  (periplasm)

71. Phosphatidate phosphatase (periplasmic, n-C16:0), EC 3.1.3.4
   H2O + 1,2-dihexadecanoyl-sn-glycerol 3-phosphate -> 1,2-Diacyl-sn-glycerol (dihexadecanoyl, n-C16:0) + Phosphate  (periplasm)

72. Cardiolipin synthase (periplasmic, n-C16:1)
   2 Phosphatidylglycerol (dihexadec-9-enoyl, n-C16:1) <-> Cardiolipin (tetrahexadec-9-enoyl, n-C16:1) + Glycerol  (periplasm)
   Genes: k141_1664_flag_1_multi_6_0000_len_4236_2

73. Cardiolipin hydrolase (periplasm, n-C16:1)
   Cardiolipin (tetrahexadec-9-enoyl, n-C16:1) + H2O -> H+ + 1,2-dihexadec-9-enoyl-sn-glycerol 3-phosphate + Phosphatidylglycerol (dihexadec-9-enoyl, n-C16:1)  (periplasm)

74. Phospholipase A2 (phosphatidate, n-C16:1) (periplasm)
   H2O + 1,2-dihexadec-9-enoyl-sn-glycerol 3-phosphate -> 1-hexadec-9-enoyl-sn-glycerol 3-phosphate + H+ + Hexadecenoate (n-C16:1)  (periplasm)

75. Lysophospholipase L1 (2-acylglycerophosphotidate, n-C16:1) (periplasm)
   1-hexadec-9-enoyl-sn-glycerol 3-phosphate + H2O -> Glycerol 3-phosphate + H+ + Hexadecenoate (n-C16:1)  (periplasm)
   Genes: k141_1046_flag_1_multi_6_0000_len_3743_6

76. Cardiolipin synthase (periplasmic, n-C18:0)
   2 Phosphatidylglycerol (dioctadecanoyl, n-C18:0) <-> Cardiolipin (tetraoctadecanoyl, n-C18:0) + Glycerol  (periplasm)
   Genes: k141_1664_flag_1_multi_6_0000_len_4236_2

77. Cardiolipin hydrolase (periplasm, n-C18:0)
   Cardiolipin (tetraoctadecanoyl, n-C18:0) + H2O -> H+ + 1,2-dioctadecanoyl-sn-glycerol 3-phosphate + Phosphatidylglycerol (dioctadecanoyl, n-C18:0)  (periplasm)

78. Phosphatidate phosphatase (periplasmic, n-C18:0)
   H2O + 1,2-dioctadecanoyl-sn-glycerol 3-phosphate -> 1,2-Diacyl-sn-glycerol (dioctadecanoyl, n-C18:0) + Phosphate  (periplasm)

79. Cardiolipin synthase (periplasmic, n-C18:1)
   2 Phosphatidylglycerol (dioctadec-11-enoyl, n-C18:1) <-> Cardiolipin (tetraoctadec-11-enoyl, n-C18:1) + Glycerol  (periplasm)
   Genes: k141_1664_flag_1_multi_6_0000_len_4236_2

80. Cardiolipin hydrolase (periplasm, n-C18:1)
   Cardiolipin (tetraoctadec-11-enoyl, n-C18:1) + H2O -> H+ + 1,2-dioctadec-11-enoyl-sn-glycerol 3-phosphate + Phosphatidylglycerol (dioctadec-11-enoyl, n-C18:1)  (periplasm)

81. Phosphatidate phosphatase (periplasmic, n-C18:1)
   H2O + 1,2-dioctadec-11-enoyl-sn-glycerol 3-phosphate -> 1,2-Diacyl-sn-glycerol (dioctadec-11-enoyl, n-C18:1) + Phosphate  (periplasm)

82. Phosphatidylglycerol phosphate phosphatase (periplasm, n-C14:0)
   H2O + Phosphatidylglycerophosphate (ditetradecanoyl, n-C14:0) -> Phosphatidylglycerol (ditetradecanoyl, n-C14:0) + Phosphate  (periplasm)

83. Phosphatidylglycerol phosphate phosphatase (periplasm, n-C14:1)
   H2O + Phosphatidylglycerophosphate (ditetradec-7-enoyl, n-C14:1) -> Phosphatidylglycerol (ditetradec-7-enoyl, n-C14:1) + Phosphate  (periplasm)

84. Phosphatidylglycerol phosphate phosphatase (periplasm, n-C16:0), EC 3.1.3.27
   H2O + Phosphatidylglycerophosphate (dihexadecanoyl, n-C16:0) -> Phosphatidylglycerol (dihexadecanoyl, n-C16:0) + Phosphate  (periplasm)

85. Phosphatidylglycerol phosphate phosphatase (periplasm, n-C16:1), EC 3.1.3.27
   H2O + Phosphatidylglycerophosphate (dihexadec-9-enoyl, n-C16:1) -> Phosphatidylglycerol (dihexadec-9-enoyl, n-C16:1) + Phosphate  (periplasm)

86. Phosphatidylglycerol phosphate phosphatase (periplasm, n-C18:0), EC 3.1.3.27
   H2O + Phosphatidylglycerophosphate (dioctadecanoyl, n-C18:0) -> Phosphatidylglycerol (dioctadecanoyl, n-C18:0) + Phosphate  (periplasm)

87. Phosphatidylglycerol phosphate phosphatase (periplasm, n-C18:1), EC 3.1.3.27
   H2O + Phosphatidylglycerophosphate (dioctadec-11-enoyl, n-C18:1) -> Phosphatidylglycerol (dioctadec-11-enoyl, n-C18:1) + Phosphate  (periplasm)

88. Phospholipase A1 (phosphatidylethanolamine, n-C14:1) (periplasm)
   H2O + Phosphatidylethanolamine (ditetradec-7-enoyl, n-C14:1) -> 2-Acyl-sn-glycero-3-phosphoethanolamine (n-C14:1) + H+ + Tetradecenoate (n-C14:1)  (periplasm)

89. Phospholipase A1 (phosphatidylethanolamine, n-C16:1) (periplasm)
   H2O + Phosphatidylethanolamine (dihexadec-9enoyl, n-C16:1) -> 2-Acyl-sn-glycero-3-phosphoethanolamine (n-C16:1) + H+ + Hexadecenoate (n-C16:1)  (periplasm)

90. Phospholipase A1 (phosphatidylethanolamine, n-C18:0) (periplasm), EC 3.1.1.32
   H2O + Phosphatidylethanolamine (dioctadecanoyl, n-C18:0) -> 2-Acyl-sn-glycero-3-phosphoethanolamine (n-C18:0) + H+ + Octadecanoate (n-C18:0)  (periplasm)

91. Phospholipase A2 (phosphatidylethanolamine, n-C12:0) (periplasm)
   H2O + Phosphatidylethanolamine (didodecanoyl, n-C12:0) -> 1-Acyl-sn-glycero-3-phosphoethanolamine (n-C12:0) + Dodecanoate (n-C12:0) + H+  (periplasm)

92. Lysophospholipase L1 (2-acylglycerophosphoethanolamine, n-C12:0) (periplasm)
   1-Acyl-sn-glycero-3-phosphoethanolamine (n-C12:0) + H2O -> Dodecanoate (n-C12:0) + Sn-Glycero-3-phosphoethanolamine + H+  (periplasm)
   Genes: k141_1046_flag_1_multi_6_0000_len_3743_6

Genes: k141_664_flag_1_multi_6_0000_len_4670_2, k141_491_flag_1_multi_4_0000_len_13166_3, k141_1699_flag_0_multi_4_9898_len_4865_2, k141_7_flag_1_multi_4_7607_len_1938_3, k141_1594_flag_1_multi_4_0000_len_3785_2, k141_1664_flag_1_multi_6_0000_len_4236_2, k141_251_flag_1_multi_5_0000_len_4978_4, k141_1106_flag_1_multi_4_0000_len_3617_4, k141_475_flag_1_multi_5_0000_len_9661_12, k141_660_flag_1_multi_5_0000_len_14248_13, k141_1046_flag_1_multi_6_0000_len_3743_6, k141_294_flag_1_multi_6_0000_len_4341_5, k141_323_flag_1_multi_4_6317_len_2780_3

Subsystem: Glycerophospholipid metabolism